Pinene, camphor and geraniol degradation - Acinetobacter baumannii TYTH-1
KEGG pathway abh00907
Organism: Acinetobacter baumannii TYTH-1 (Prokaryotes > Bacteria > other Gammaproteobacteria > Acinetobacter)
Projected from a reference pathway through KEGG orthologs, so not all of it need apply to this organism.
Class: Metabolism > Metabolism of terpenoids and polyketides

## Reactions
- Geraniol => Geranial. Geraniol + NADP+ <=> Geranial + NADPH + H+ (R03581, EC 1.1.1.183). Catalysed by alcohol/geraniol dehydrogenase (NADP+): M3Q_178, M3Q_404.
- Geranoyl-CoA => 3-(4-Methylpent-3-en-1-yl)pent-2-enedioyl-CoA. ATP + Geranoyl-CoA + HCO3- <=> ADP + Orthophosphate + 3-(4-Methylpent-3-en-1-yl)pent-2-enedioyl-CoA (R03494, EC 6.4.1.5). Catalysed by geranyl-CoA carboxylase alpha subunit: M3Q_3437; geranyl-CoA carboxylase beta subunit: M3Q_3440.
- 3-(4-Methylpent-3-en-1-yl)pent-2-enedioyl-CoA => 3-Hydroxy-3-(4-methylpent-3-en-1-yl)glutaryl-CoA. 3-Hydroxy-3-(4-methylpent-3-en-1-yl)glutaryl-CoA <=> 3-(4-Methylpent-3-en-1-yl)pent-2-enedioyl-CoA + H2O (R03493, EC 4.2.1.57). Catalysed by isohexenylglutaconyl-CoA hydratase: M3Q_3438.
- 3-Hydroxy-3-(4-methylpent-3-en-1-yl)glutaryl-CoA => 7-Methyl-3-oxo-6-octenoyl-CoA. 3-Hydroxy-3-(4-methylpent-3-en-1-yl)glutaryl-CoA <=> 7-Methyl-3-oxo-6-octenoyl-CoA + Acetate (R08090, EC 4.1.3.4). Catalysed by hydroxymethylglutaryl-CoA lyase: M3Q_1763.
- 7-Methyl-3-oxo-6-octenoyl-CoA => 5-Methylhex-4-enoyl-CoA. 7-Methyl-3-oxo-6-octenoyl-CoA + CoA <=> 5-Methylhex-4-enoyl-CoA + Acetyl-CoA (R08091, EC 2.3.1.16). Catalysed by acetyl-CoA acyltransferase: M3Q_565.
- (2E)-5-Methylhexa-2,4-dienoyl-CoA => 3-Hydroxy-5-methylhex-4-enoyl-CoA. (2E)-5-Methylhexa-2,4-dienoyl-CoA + H2O <=> 3-Hydroxy-5-methylhex-4-enoyl-CoA (R08093, EC 4.2.1.17). Catalysed by enoyl-CoA hydratase: M3Q_1702, M3Q_1751, M3Q_339; 3-hydroxyacyl-CoA dehydrogenase / enoyl-CoA hydratase / 3-hydroxybutyryl-CoA epimerase: M3Q_3339; 3-hydroxyacyl-CoA dehydrogenase / enoyl-CoA hydratase / 3-hydroxybutyryl-CoA epimerase / enoyl-CoA isomerase: M3Q_566.
- 3-Hydroxy-5-methylhex-4-enoyl-CoA => 5-Methyl-3-oxo-4-hexenoyl-CoA. 3-Hydroxy-5-methylhex-4-enoyl-CoA + NAD+ <=> 5-Methyl-3-oxo-4-hexenoyl-CoA + NADH + H+ (R08094, EC 1.1.1.35). Catalysed by 3-hydroxyacyl-CoA dehydrogenase / enoyl-CoA hydratase / 3-hydroxybutyryl-CoA epimerase: M3Q_3339; 3-hydroxyacyl-CoA dehydrogenase / enoyl-CoA hydratase / 3-hydroxybutyryl-CoA epimerase / enoyl-CoA isomerase: M3Q_566.
- 5-Methyl-3-oxo-4-hexenoyl-CoA => 3-Methylcrotonyl-CoA. 5-Methyl-3-oxo-4-hexenoyl-CoA + CoA <=> 3-Methylcrotonyl-CoA + Acetyl-CoA (R08095, EC 2.3.1.16). Catalysed by acetyl-CoA acyltransferase: M3Q_565.
- cis-2-Methyl-5-isopropylhexa-2,5-dienoyl-CoA => 3-Hydroxy-2,6-dimethyl-5-methylene-heptanoyl-CoA. cis-2-Methyl-5-isopropylhexa-2,5-dienoyl-CoA + H2O <=> 3-Hydroxy-2,6-dimethyl-5-methylene-heptanoyl-CoA (R06411, EC 4.2.1.17). Catalysed by enoyl-CoA hydratase: M3Q_1702, M3Q_1751, M3Q_339; 3-hydroxyacyl-CoA dehydrogenase / enoyl-CoA hydratase / 3-hydroxybutyryl-CoA epimerase: M3Q_3339; 3-hydroxyacyl-CoA dehydrogenase / enoyl-CoA hydratase / 3-hydroxybutyryl-CoA epimerase / enoyl-CoA isomerase: M3Q_566.
- trans-2-Methyl-5-isopropylhexa-2,5-dienoyl-CoA => 3-Hydroxy-2,6-dimethyl-5-methylene-heptanoyl-CoA. trans-2-Methyl-5-isopropylhexa-2,5-dienoyl-CoA + H2O <=> 3-Hydroxy-2,6-dimethyl-5-methylene-heptanoyl-CoA (R06412, EC 4.2.1.17). Catalysed by enoyl-CoA hydratase: M3Q_1702, M3Q_1751, M3Q_339; 3-hydroxyacyl-CoA dehydrogenase / enoyl-CoA hydratase / 3-hydroxybutyryl-CoA epimerase: M3Q_3339; 3-hydroxyacyl-CoA dehydrogenase / enoyl-CoA hydratase / 3-hydroxybutyryl-CoA epimerase / enoyl-CoA isomerase: M3Q_566.
- Nerol => cis-Citral. Nerol + NADP+ <=> cis-Citral + NADPH + H+ (R08083, EC 1.1.1.183). Catalysed by alcohol/geraniol dehydrogenase (NADP+): M3Q_178, M3Q_404.
- Links (R)-(+)-Citronellal and Citronellate. (R)-(+)-Citronellal + NAD+ + H2O <=> Citronellate + NADH + H+ (R08087, EC 1.2.1.-). Catalysed by citronellol/citronellal dehydrogenase: M3Q_3441.
- Citronellate => Citronellyl-CoA. Citronellate + CoA + ATP <=> Citronellyl-CoA + AMP + Diphosphate (R08088, EC 6.2.1.-). Catalysed by citronellyl-CoA synthetase: M3Q_653.
- Citronellyl-CoA => Geranoyl-CoA. Citronellyl-CoA + Acceptor <=> Geranoyl-CoA + Reduced acceptor (R08089, EC 1.3.99.-). Catalysed by citronellyl-CoA dehydrogenase: M3Q_3439.
- Links (S)-(-)-Citronellal and Citronellate. (S)-(-)-Citronellal + NAD+ + H2O <=> Citronellate + NADH + H+ (R08096, EC 1.2.1.-). Catalysed by citronellol/citronellal dehydrogenase: M3Q_3441.
- Links beta-Citronellol and (R)-(+)-Citronellal. beta-Citronellol + NAD+ <=> (R)-(+)-Citronellal + NADH + H+ (R10125, EC 1.1.1.-). Catalysed by citronellol/citronellal dehydrogenase: M3Q_3441.
- Links (-)-Citronellol and (S)-(-)-Citronellal. (-)-Citronellol + NAD+ <=> (S)-(-)-Citronellal + NADH + H+ (R10126, EC 1.1.1.-). Catalysed by citronellol/citronellal dehydrogenase: M3Q_3441.
